Shewanella oneidensis MR-1 (ModelSEED/ProjectNotebooks), a genome-scale metabolic model of Shewanella oneidensis: subsystems with one or two reactions
The model file names no subsystems; reactions are grouped by the subsystem or pathway that their identifiers have in BiGG, VMH, KEGG or MetaCyc, so a group may be only a fragment of its pathway.

Lysine degradation
1. 6-Amino-2-oxohexanoate cyclation (rxn02916)
   2-Oxo-6-aminocaproate => H+ + H2O + delta1-Piperideine-2-carboxylate  (cytosol)
   Genes: none (spontaneous)
2. Butanoyl-CoA:(acceptor) 2,3-oxidoreductase (rxn00868), EC 1.3.1.44, 1.3.8.1
   Crotonyl-CoA + H+ + NADH => NAD + Butyryl-CoA  (cytosol)
   Genes: peg_2297 or peg_2259

L-lysine biosynthesis I
1. L-Aspartate-4-semialdehyde hydro-lyase (adding pyruvate and (rxn01644), EC 4.2.1.52
   L-Aspartate4-semialdehyde + Pyruvate => H+ + 2 H2O + Dihydrodipicolinate  (cytosol)
   Genes: peg_1715

enterobacterial common antigen biosynthesis
1. UDP-N-acetylglucosamine:undecaprenylphosphate N-acetylglucosamine -1-phosphate transferase (rxn08040), EC 2.7.8.33
   UDP-N-acetylglucosamine + Undecaprenylphosphate <=> Undecaprenyl diphospho N-acetyl-glucosamine + UMP  (cytosol)
   Genes: INITIAL

Fructose and mannose metabolism
1. D-Fructose 1-phosphate D-glyceraldehyde-3-phosphate-lyase (rxn01870), EC 4.1.2.13
   D-fructose-1-phosphate <=> Glycerone-phosphate + D-Glyceraldehyde  (cytosol)
   Genes: peg_870

Methane metabolism
1. D-Fructose-1,6-bisphosphate D-glyceraldehyde-3-phosphate-lyase (rxn00786), EC 4.1.2.13
   D-fructose-1,6-bisphosphate <=> Glyceraldehyde3-phosphate + Glycerone-phosphate  (cytosol)
   Genes: peg_870
2. D-Fructose-1,6-bisphosphate 1-phosphohydrolase (rxn00549), EC 3.1.3.11
   H2O + D-fructose-1,6-bisphosphate => Phosphate + D-fructose-6-phosphate + H+  (cytosol)
   Genes: peg_3623

Tropane, piperidine and pyridine alkaloid biosynthesis
1. 2-Aminoadipate 6-semialdehyde (rxn01664), EC 1.4.1.18
   2-Aminoadipate 6-semialdehyde => delta1-Piperideine-6-L-carboxylate + H+ + H2O  (cytosol)
   Genes: none (spontaneous)

rubber biosynthesis
1. Farnesyl diphosphate:Isopentenyl diphosphate farnesyl transferase (rxn03843), EC 2.5.1.-
   Isopentenyldiphosphate + Farnesyldiphosphate => PPi + trans,trans,cis-Geranylgeranyl diphosphate  (cytosol)
   Genes: peg_1500

Synthesis and degradation of ketone bodies
1. (S)-3-Hydroxy-3-methylglutaryl-CoA acetoacetate-lyase (rxn00991), EC 4.1.3.4
   HMG-CoA <=> Acetoacetate + Acetyl-CoA  (cytosol)
   Genes: peg_1728
2. Succinyl-CoA:3-oxo-acid CoA-transferase (rxn00290), EC 2.8.3.5
   Succinyl-CoA + Acetoacetate <=> Succinate + Acetoacetyl-CoA  (cytosol)
   Genes: peg_1727 and peg_1726

Taurine and hypotaurine metabolism
1. Acetyl-CoA:orthophosphate acetyltransferase (rxn00173), EC 2.3.1.8
   Phosphate + H+ + Acetyl-CoA <=> CoA + Acetylphosphate  (cytosol)
   Genes: peg_2644
2. ATP:acetate phosphotransferase (rxn00225), EC 2.7.2.1, 2.7.2.15
   Acetate + H+ + ATP <=> ADP + Acetylphosphate  (cytosol)
   Genes: peg_2643

molybdenum cofactor biosynthesis
1. molybdate transport via ABC system (rxn05619), EC 3.6.3.29, 3.A.1.8.-
   H2O [cytosol] + ATP [cytosol] + Molybdate [extracellular space] => ADP [cytosol] + Molybdate [cytosol] + Phosphate [cytosol] + H+ [cytosol]
   Genes: peg_4037 or peg_3510 or peg_4038 or peg_3511 or peg_4036 or peg_3509

poly(ribitol phosphate) wall teichoic acid biosynthesis I (B. subtilis)
1. UDP-N-acetyl-D-mannosamine:N-acetyl-beta-D- (rxn03852), EC 2.4.1.187
   Undecaprenyl diphospho N-acetyl-glucosamine + UDP-N-acetyl-D-mannosamine <=> UDP + N-Acetyl-beta-D-mannosaminyl-1,4-N-acetyl-D- glucosaminyldiphosphoundecaprenol  (cytosol)
   Genes: INITIAL

Cyanoamino acid metabolism
1. (5-Glutamyl)-peptide:amino-acid 5-glutamyltransferase (rxn02791), EC 2.3.2.2
   L-3-Cyanoalanine + L-Glutamate <=> gamma-Glutamyl-beta-cyanoalanine + H2O  (cytosol)
   Genes: peg_1781 or peg_690

Lipid A-core biosynthesis (E. coli K-12)
1. heptosyltransferase I (LPS core synthesis) (rxn08710), EC 2.4.-.-
   ADP-L-glycero-D-manno-heptose + kdo2-lipid a <=> ADP + heptosyl-kdo2-lipidA  (cytosol)
   Genes: GAP
2. heptosyltransferase II (LPS core synthesis) (rxn08711), EC 2.-.-.-
   heptosyl-kdo2-lipidA + ADP-L-glycero-D-manno-heptose <=> ADP + heptosyl-heptosyl-kdo2-lipidA  (cytosol)
   Genes: peg_4249

Biosynthesis of siderophore group nonribosomal peptides
1. Isochorismate pyruvate-hydrolase (rxn02177), EC 3.3.2.1
   Isochorismate + H2O => Pyruvate + 2,3-Dihydro-2,3-dihydroxybenzoate_C7H7O4  (cytosol)
   Genes: peg_709

Aminobenzoate degradation
1. 4-Nitrophenyl phosphate phosphohydrolase (rxn02166), EC 3.1.3.1, 3.1.3.2, 3.1.3.41
   H2O + 4-Nitrophenyl phosphate => Phosphate + H+ + PNP  (cytosol)
   Genes: peg_772 or peg_688 or peg_2071

aerobic respiration I (cytochrome c)
1. NADH dehydrogenase (ubiquinone-8 ) (rxn08975), EC 1.6.5.2, 1.6.5.3, 1.6.5.9
   H+ + NADH + Ubiquinone-8 => NAD + Ubiquinol-8  (cytosol)
   Genes: peg_3207
2. succinate dehydrogenase (irreversible) (rxn09272), EC 1.3.5.1, 1.3.99.1
   Ubiquinone-8 + Succinate <=> Fumarate + Ubiquinol-8  (cytosol)
   Genes: peg_374 or peg_375 or peg_1322 or peg_905 or peg_1760 or peg_1759 or peg_1758 or peg_1757 or peg_4193

superpathway of purine nucleotides de novo biosynthesis II
1. glycinamide ribonucleotide transformylase (rxn04783), EC 2.1.2.-
   GAR + Formate + ATP => N-Formyl-GAR + ADP + Phosphate + H+  (cytosol)
   Genes: peg_3290

Benzoate degradation
1. 4-Carboxymuconolactone carboxy-lyase (rxn02483), EC 4.1.1.44
   4-Carboxymuconolactone + H+ => 3-oxoadipate-enol-lactone + CO2  (cytosol)
   Genes: peg_83
2. 4-Carboxymethylbut-3-en-4-olide enol-lactonohydrolase (rxn02144), EC 3.1.1.24
   3-oxoadipate-enol-lactone + H2O => 3-Oxoadipate + H+  (cytosol)
   Genes: peg_2241

ophiobolin F biosynthesis
1. GGTT (rxn05287), EC 2.5.1.81
   Isopentenyldiphosphate + Geranylgeranyl diphosphate => pendp + PPi  (cytosol)
   Genes: peg_3324 or peg_1414

glycerol-3-phosphate to cytochrome bo oxidase electron transfer
1. glycerol-3-phosphate dehydrogenase (ubiquinone-8) (rxn08556), EC 1.1.5.3, 1.1.99.5
   Glycerol-3-phosphate + Ubiquinone-8 => Glycerone-phosphate + Ubiquinol-8  (cytosol)
   Genes: peg_913
2. glycerol-3-phosphate dehydrogenase (demethylmenaquinone-8) (rxn08558), EC 1.1.5.3, 1.1.99.5
   2-Demethylmenaquinone 8 + Glycerol-3-phosphate => 2-Demethylmenaquinol 8 + Glycerone-phosphate  (cytosol)
   Genes: peg_913

L-valine degradation I
1. 2-Methylpropanoyl-CoA:(acceptor) 2,3-oxidoreductase (rxn01924), EC 1.3.8.-
   Isobutyryl-CoA + FAD <=> Methacrylyl-CoA + FADH2  (cytosol)
   Genes: peg_1544

superpathway of histidine, purine, and pyrimidine biosynthesis
1. dihydoorotic acid dehydrogenase (quinone8) (rxn08335), EC 1.3.3.1, 1.3.5.2
   S-Dihydroorotate + Ubiquinone-8 => Orotate + Ubiquinol-8  (cytosol)
   Genes: peg_2348

superpathway of chorismate metabolism
1. 1,4-dihydroxy-2-naphthoate octaprenyltransferase (rxn08333), EC 2.5.1.74
   H+ + 1-4-Dihydroxy-2-naphthoate + Farnesylfarnesylgeraniol => 2-Demethylmenaquinol 8 + PPi + CO2  (cytosol)
   Genes: peg_1743
2. GTP 7,8-8,9-dihydrolase (rxn00299), EC 3.5.4.16
   GTP + H2O => 7,8-Dihydroneopterin 3'-triphosphate + H+ + Formate  (cytosol)
   Genes: peg_3855

D-Alanine metabolism
1. L-Alanine racemase (rxn00283), EC 5.1.1.1
   L-Alanine <=> D-Alanine  (cytosol)
   Genes: peg_3558
2. D-AlanineD-Alanine ligase (ADP-forming) (rxn00851), EC 6.3.2.4
   ATP + 2 D-Alanine => Ala-Ala + ADP + Phosphate + H+  (cytosol)
   Genes: peg_2016

pentose phosphate pathway (oxidative branch) I
1. D-Glucose-6-phosphate:NADP+ 1-oxoreductase (rxn00604), EC 1.1.1.363, 1.1.1.49
   NADP + D-glucose-6-phosphate <=> NADPH + H+ + 6-phospho-D-glucono-1-5-lactone  (cytosol)
   Genes: peg_2256

Galactose metabolism
1. ATP:D-galactose 1-phosphotransferase (rxn00808), EC 2.7.1.6
   Galactose + ATP <=> ADP + D-Galactose 1-phosphate  (cytosol)
   Genes: peg_649
2. UDPglucose 4-epimerase (rxn00214), EC 5.1.3.2
   UDP-glucose <=> UDP-galactose  (cytosol)
   Genes: peg_2892 or peg_1530

pyruvate fermentation to hexanol (engineered)
1. acyl-CoA dehydrogenase (hexanoyl-CoA) (rxn10010), EC 1.3.1.44
   (2E)-Hexenoyl-CoA + H+ + NADH => NAD + Hexanoyl-CoA  (cytosol)
   Genes: peg_2297 or peg_2259

Pentose and glucuronate interconversions
1. UTP:alpha-D-glucose-1-phosphate uridylyltransferase (rxn00213), EC 2.7.7.9
   UTP + Glucose-1-phosphate <=> UDP-glucose + PPi  (cytosol)
   Genes: peg_1531
2. UDPglucose:NAD+ oxidoreductase (rxn00211), EC 1.1.1.22
   UDP-glucose + 2 NAD + H2O <=> 3 H+ + 2 NADH + UDPglucuronate  (cytosol)
   Genes: peg_2908 or peg_4258

Starch and sucrose metabolism
1. ATP:alpha-D-glucose-1-phosphate adenyltransferase (rxn00695), EC 2.7.7.27
   Glucose-1-phosphate + ATP <=> PPi + ADPglucose  (cytosol)
   Genes: peg_1387
2. alpha-D-Glucoside glucohydrolase (rxn00022), EC 3.2.1.20
   Maltose + H2O <=> 2 D-Glucose  (cytosol)
   Genes: peg_2012 or peg_2221

superoxide radicals degradation
1. Superoxide:superoxide oxidoreductase (rxn00206), EC 1.15.1.1
   2 O2- => O2 + H2O2  (cytosol)
   Genes: peg_2613

long-chain fatty acid activation
1. fatty-acid--CoA ligase (octadecanoate) (rxn09449), EC 6.2.1.3
   CoA + H+ + ocdca + ATP => PPi + AMP + strcoa  (cytosol)
   Genes: peg_333 or peg_3332 or peg_75 or peg_1800 or peg_2337
2. fatty-acid--CoA ligase (tetradecanoate) (rxn05736), EC 6.2.1.3
   CoA + H+ + ATP + Myristic acid => PPi + AMP + Myristoyl-CoA  (cytosol)
   Genes: peg_333 or peg_3332 or peg_75 or peg_1800 or peg_2337

superpathway of phospholipid biosynthesis I (bacteria)
1. stearoyl-glycerol-3-phosphate O-acyltransferase (rxn10204), EC 2.3.1.15
   Glycerol-3-phosphate + strcoa => 1-octadecanoyl-sn-glycerol 3-phosphate + CoA  (cytosol)
   Genes: peg_4176 or peg_1193 or peg_2528

Inositol phosphate metabolism
1. myo-Inositol 1-phosphate phosphahydrolase (rxn00881), EC 3.1.3.25
   Inositol 1-phosphate + H2O => L-Inositol + Phosphate + H+  (cytosol)
   Genes: peg_2051
2. myo-Inositol 4-phosphate phosphahydrolase (rxn00882), EC 3.1.3.25
   H2O + Inositol 4-phosphate => L-Inositol + Phosphate + H+  (cytosol)
   Genes: peg_2051

S-adenosyl-L-methionine cycle I
1. S-(5-deoxy-D-ribos-5-yl)-L-homocysteine homocysteine-lyase (rxn05958), EC 4.4.1.21
   S-Ribosylhomocysteine <=> 4-5-dihydroxy-2-3-pentanedione + Homocysteine  (cytosol)
   Genes: peg_1022

superpathway of (Kdo)2-lipid A biosynthesis
1. D-Arabinose-5-phosphate ketol-isomerase (rxn01117), EC 5.3.1.13
   D-Arabinose5-phosphate <=> D-Ribulose5-phosphate  (cytosol)
   Genes: peg_3593

Carbon fixation pathways in prokaryotes
1. Succinate:(acceptor) oxidoreductase (rxn00288), EC 1.3.99.1
   FAD + Succinate <=> Fumarate + FADH2  (cytosol)
   Genes: peg_374 or peg_375 or peg_1322 or peg_905 or peg_1760 or peg_1759 or peg_1758 or peg_1757 or peg_4193

Tryptophan metabolism
1. L-tryptophan:oxygen 2,3-oxidoreductase (decyclizing) (rxn00478), EC 1.13.11.11, 1.13.11.52
   L-Tryptophan + O2 => N-Formylkynurenine  (cytosol)
   Genes: peg_4008

ATP biosynthesis
1. ATP synthase (four protons for one ATP) (rxn10042), EC 3.6.3.14, 7.1.2.2
   ADP [cytosol] + Phosphate [cytosol] + 4 H+ [extracellular space] <=> 3 H+ [cytosol] + H2O [cytosol] + ATP [cytosol]
   Genes: peg_4312 and peg_4313 and peg_4314 and peg_4315 and peg_4311 and peg_4316 and peg_4317 and peg_4318 and peg_4319

(aminomethyl)phosphonate degradation
1. Pyrophosphate phosphohydrolase (rxn00001), EC 3.6.1.1
   PPi + H2O => 2 Phosphate + 2 H+  (cytosol)
   Genes: peg_3794

aminopropanol phosphate biosynthesis II
1. L-2-amino-3-oxobutanoate decarboxylation (spontaneous) (rxn02666)
   L-2-Amino-acetoacetate + H+ => Aminoacetone + CO2  (cytosol)
   Genes: none (spontaneous)